Pyrimidine metabolism in Ligilactobacillus salivarius
Subsystem of Lactobacillus salivarius strain KLW003 (Tjmoutinho/Lactobacillus), a genome-scale metabolic model of Ligilactobacillus salivarius. It holds 50 reactions and 37 genes.
The model file names no subsystems; reactions are grouped by the subsystem or pathway that their identifiers have in BiGG, VMH, KEGG or MetaCyc, so a group may be only a fragment of its pathway.

1. ATP:CMP phosphotransferase (rxn00364_c), EC 2.7.4.14, 2.7.4.25
   ATP + CMP + H+ <-> ADP + CDP  (cytosol)
   Genes: 1624__SBML_DOT^SBML_DOT__peg_._646

2. 2'-Deoxycytidine diphosphate:oxidized-thioredoxin 2'-oxidoreductase (rxn06076_c), EC 1.17.4.1
   CDP + trdrd -> H2O + dCDP + trdox  (cytosol)
   Genes: 1624__SBML_DOT^SBML_DOT__peg_._2011 and 1624__SBML_DOT^SBML_DOT__peg_._2012 and 1624__SBML_DOT^SBML_DOT__peg_._2013

3. ATP:dCDP phosphotransferase (rxn01673_c), EC 2.7.4.6
   ATP + dCDP <-> ADP + dCTP  (cytosol)
   Genes: 1624__SBML_DOT^SBML_DOT__peg_._371

4. dCTP:cytidine 5'-phosphotransferase (rxn01705_c), EC 2.7.1.48
   dCTP + Cytidine <-> CMP + H+ + dCDP  (cytosol)
   Genes: 1624__SBML_DOT^SBML_DOT__peg_._359

5. ATP:dCMP phosphotransferase (rxn01219_c), EC 2.7.4.14, 2.7.4.25
   ATP + H+ + dCMP <-> ADP + dCDP  (cytosol)
   Genes: 1624__SBML_DOT^SBML_DOT__peg_._646

6. dCTP:uridine 5'-phosphotransferase (rxn01674_c), EC 2.7.1.48
   Uridine + dCTP <-> H+ + UMP + dCDP  (cytosol)
   Genes: 1624__SBML_DOT^SBML_DOT__peg_._359

7. dATP:uridine 5'-phosphotransferase (rxn01129_c), EC 2.7.1.48
   dATP + Uridine <-> H+ + UMP + dADP  (cytosol)
   Genes: 1624__SBML_DOT^SBML_DOT__peg_._359

8. dTTP:uridine 5'-phosphotransferase (rxn01516_c), EC 2.7.1.48
   Uridine + TTP <-> H+ + UMP + dTDP  (cytosol)
   Genes: 1624__SBML_DOT^SBML_DOT__peg_._359

9. UTP:uridine 5'-phosphotransferase (rxn00712_c), EC 2.7.1.48
   UTP + Uridine <-> UDP + H+ + UMP  (cytosol)
   Genes: 1624__SBML_DOT^SBML_DOT__peg_._359

10. dGTP:uridine 5'-phosphotransferase (rxn01370_c), EC 2.7.1.48
   dGTP + Uridine <-> H+ + UMP + dGDP  (cytosol)
   Genes: 1624__SBML_DOT^SBML_DOT__peg_._359

11. GTP:uridine 5'-phosphotransferase (rxn00713_c), EC 2.7.1.48
   GTP + Uridine <-> GDP + H+ + UMP  (cytosol)
   Genes: 1624__SBML_DOT^SBML_DOT__peg_._1423 or 1624__SBML_DOT^SBML_DOT__peg_._359

12. ATP:UMP phosphotransferase (rxn00119_c), EC 2.7.4.14, 2.7.4.22, 2.7.4.4
   ATP + H+ + UMP <-> ADP + UDP  (cytosol)
   Genes: 1624__SBML_DOT^SBML_DOT__peg_._2282 or 1624__SBML_DOT^SBML_DOT__peg_._2144

13. ATP:uridine 5'-phosphotransferase (rxn00709_c), EC 2.7.1.48
   ATP + Uridine <-> ADP + H+ + UMP  (cytosol)
   Genes: 1624__SBML_DOT^SBML_DOT__peg_._1423 or 1624__SBML_DOT^SBML_DOT__peg_._359

14. dUTP:uridine 5'-phosphotransferase (rxn01679_c), EC 2.7.1.48
   Uridine + dUTP <-> H+ + UMP + dUDP  (cytosol)
   Genes: 1624__SBML_DOT^SBML_DOT__peg_._359

15. ITP:uridine 5'-phosphotransferase (rxn00715_c), EC 2.7.1.48
   ITP + Uridine <-> H+ + IDP + UMP  (cytosol)
   Genes: 1624__SBML_DOT^SBML_DOT__peg_._1423 or 1624__SBML_DOT^SBML_DOT__peg_._359

16. ITP:cytidine 5'-phosphotransferase (rxn00707_c), EC 2.7.1.48
   ITP + Cytidine <-> CMP + H+ + IDP  (cytosol)
   Genes: 1624__SBML_DOT^SBML_DOT__peg_._646 or 1624__SBML_DOT^SBML_DOT__peg_._359

17. dUTP:cytidine 5'-phosphotransferase (rxn01706_c), EC 2.7.1.48
   dUTP + Cytidine <-> CMP + H+ + dUDP  (cytosol)
   Genes: 1624__SBML_DOT^SBML_DOT__peg_._359

18. ATP:dUDP phosphotransferase (rxn01678_c), EC 2.7.4.6
   ATP + dUDP <-> ADP + dUTP  (cytosol)
   Genes: 1624__SBML_DOT^SBML_DOT__peg_._371

19. dUTP nucleotidohydrolase (rxn01519_c), EC 3.6.1.19, 3.6.1.23
   H2O + dUTP -> PPi + 2 H+ + dUMP  (cytosol)
   Genes: 1624__SBML_DOT^SBML_DOT__peg_._1104

20. ATP:deoxyuridine 5'-phosphotransferase (rxn01518_c), EC 2.7.1.21
   ATP + Deoxyuridine <-> ADP + H+ + dUMP  (cytosol)
   Genes: 1624__SBML_DOT^SBML_DOT__peg_._1182 or 1624__SBML_DOT^SBML_DOT__peg_._2123

21. ATP:dUMP phosphotransferase (rxn01517_c), EC 2.7.4.4, 2.7.4.9
   ATP + H+ + dUMP <-> ADP + dUDP  (cytosol)
   Genes: 1624__SBML_DOT^SBML_DOT__peg_._2144

22. 5,10-Methylenetetrahydrofolate:dUMP C-methyltransferase (rxn01520_c), EC 2.1.1.45
   5-10-Methylenetetrahydrofolate + dUMP -> dTMP + Dihydrofolate  (cytosol)
   Genes: 1624__SBML_DOT^SBML_DOT__peg_._2450

23. ATP:thymidine 5'-phosphotransferase (rxn01143_c), EC 2.7.1.21
   ATP + Thymidine <-> ADP + H+ + dTMP  (cytosol)
   Genes: 1624__SBML_DOT^SBML_DOT__peg_._1182 or 1624__SBML_DOT^SBML_DOT__peg_._2123

24. ATP:dTMP phosphotransferase (rxn01513_c), EC 2.7.4.12, 2.7.4.13, 2.7.4.9
   ATP + H+ + dTMP <-> ADP + dTDP  (cytosol)
   Genes: 1624__SBML_DOT^SBML_DOT__peg_._2003

25. dTTP:cytidine 5'-phosphotransferase (rxn01515_c), EC 2.7.1.48
   TTP + Cytidine <-> CMP + H+ + dTDP  (cytosol)
   Genes: 1624__SBML_DOT^SBML_DOT__peg_._359

26. ATP:dTDP phosphotransferase (rxn01512_c), EC 2.7.4.6
   ATP + dTDP <-> ADP + TTP  (cytosol)
   Genes: 1624__SBML_DOT^SBML_DOT__peg_._371

27. dGTP:cytidine 5'-phosphotransferase (rxn01510_c), EC 2.7.1.48
   dGTP + Cytidine <-> CMP + H+ + dGDP  (cytosol)
   Genes: 1624__SBML_DOT^SBML_DOT__peg_._359

28. dATP:cytidine 5'-phosphotransferase (rxn01128_c), EC 2.7.1.48
   dATP + Cytidine <-> CMP + H+ + dADP  (cytosol)
   Genes: 1624__SBML_DOT^SBML_DOT__peg_._359

29. NADPH:oxidized-thioredoxin oxidoreductase (rxn05289_c), EC 1.6.4.5, 1.8.1.9
   NADPH + H+ + trdox <-> NADP + trdrd  (cytosol)
   Genes: 1624__SBML_DOT^SBML_DOT__peg_._1394 or 1624__SBML_DOT^SBML_DOT__peg_._1483

30. 2'-Deoxyuridine 5'-triphosphate:oxydized-thioredoxin 2'-oxidoreductase (rxn05235_c), EC 1.17.4.2
   CTP + trdrd -> H2O + dCTP + trdox  (cytosol)
   Genes: 1624__SBML_DOT^SBML_DOT__peg_._543

31. 2'-Deoxyuridine 5'-triphosphate:oxydized-thioredoxin 2'-oxidoreductase (rxn05236_c), EC 1.17.4.2
   UTP + trdrd -> H2O + dUTP + trdox  (cytosol)
   Genes: 1624__SBML_DOT^SBML_DOT__peg_._543

32. 2'-Deoxyuridine 5'-diphosphate:oxidized-thioredoxin 2'-oxidoreductase (rxn06075_c), EC 1.17.4.1
   UDP + trdrd -> H2O + dUDP + trdox  (cytosol)
   Genes: 1624__SBML_DOT^SBML_DOT__peg_._2011 and 1624__SBML_DOT^SBML_DOT__peg_._2012 and 1624__SBML_DOT^SBML_DOT__peg_._2013

33. ATP:CDP phosphotransferase (rxn00409_c), EC 2.7.4.6
   ATP + CDP <-> ADP + CTP  (cytosol)
   Genes: 1624__SBML_DOT^SBML_DOT__peg_._371

34. UTP:ammonia ligase(ADP-forming) (rxn00410_c), EC 6.3.4.2
   ATP + NH3 + UTP <-> ADP + Phosphate + CTP + 2 H+  (cytosol)
   Genes: 1624__SBML_DOT^SBML_DOT__peg_._1415 or (1624__SBML_DOT^SBML_DOT__peg_._1461 or 1624__SBML_DOT^SBML_DOT__peg_._2334)

35. dCMP aminohydrolase (rxn01217_c), EC 3.5.4.12
   H2O + H+ + dCMP -> NH3 + dUMP  (cytosol)
   Genes: 1624__SBML_DOT^SBML_DOT__peg_._2479

36. Orotidine-5'-phosphate:diphosphate phospho-alpha-D-ribosyl-transferase (rxn01362_c), EC 2.4.2.10
   PRPP + Orotate -> PPi + H+ + Orotidylic acid  (cytosol)
   Genes: 1624__SBML_DOT^SBML_DOT__peg_._1804 or 1624__SBML_DOT^SBML_DOT__peg_._1658

37. orotidine-5'-phosphate carboxy-lyase (UMP-forming) (rxn00710_c), EC 4.1.1.23
   H+ + Orotidylic acid -> CO2 + UMP  (cytosol)
   Genes: 1624__SBML_DOT^SBML_DOT__peg_._1803

38. (S)-Dihydroorotate amidohydrolase (rxn01465_c), EC 3.5.2.3
   H2O + S-Dihydroorotate <-> H+ + N-Carbamoyl-L-aspartate  (cytosol)
   Genes: 1624__SBML_DOT^SBML_DOT__peg_._1499

39. GTP:cytidine 5'-phosphotransferase (rxn00369_c), EC 2.7.1.-, 2.7.1.48
   GTP + Cytidine <-> GDP + CMP + H+  (cytosol)
   Genes: 1624__SBML_DOT^SBML_DOT__peg_._1423 or 1624__SBML_DOT^SBML_DOT__peg_._359

40. hydrogen-carbonate:L-glutamine amido-ligase (ADP-forming, carbamate-phosphorylating) (rxn00414_c), EC 6.3.5.5
   H2O + 2 ATP + L-Glutamine + H2CO3 -> 2 ADP + Phosphate + L-Glutamate + 2 H+ + Carbamoylphosphate  (cytosol)
   Genes: (1624__SBML_DOT^SBML_DOT__peg_._1500 or 1624__SBML_DOT^SBML_DOT__peg_._1801) and (1624__SBML_DOT^SBML_DOT__peg_._1501 or 1624__SBML_DOT^SBML_DOT__peg_._1802)

41. Carbamoyl-phosphate:L-aspartate carbamoyltransferase (rxn01018_c), EC 2.1.3.2
   L-Aspartate + Carbamoylphosphate -> Phosphate + H+ + N-Carbamoyl-L-aspartate  (cytosol)
   Genes: 1624__SBML_DOT^SBML_DOT__peg_._1498

42. ATP:cytidine 5'-phosphotransferase (rxn00365_c), EC 2.7.1.-, 2.7.1.213, 2.7.1.48
   ATP + Cytidine <-> ADP + CMP + H+  (cytosol)
   Genes: 1624__SBML_DOT^SBML_DOT__peg_._1423 or 1624__SBML_DOT^SBML_DOT__peg_._359

43. Deoxycytidine aminohydrolase (rxn01800_c), EC 3.5.4.14, 3.5.4.5
   H2O + H+ + Deoxycytidine -> NH3 + Deoxyuridine  (cytosol)
   Genes: 1624__SBML_DOT^SBML_DOT__peg_._1727

44. Cytidine aminohydrolase (rxn01368_c), EC 3.5.4.5
   H2O + H+ + Cytidine -> NH3 + Uridine  (cytosol)
   Genes: 1624__SBML_DOT^SBML_DOT__peg_._1727

45. Uridine:phosphate alpha-D-ribosyltransferase (rxn01366_c), EC 2.4.2.2, 2.4.2.3
   Phosphate + Uridine <-> Uracil + Ribose 1-phosphate  (cytosol)
   Genes: 1624__SBML_DOT^SBML_DOT__peg_._1397

46. uracil hydro-lyase (adding D-ribose 5-phosphate;pseudouridine-5'-phosphate-forming) (rxn00776_c), EC 3.2.-.-, 4.2.1.70
   Uracil + ribose-5-phosphate -> H2O + Pseudouridine 5'-phosphate  (cytosol)
   Genes: 1624__SBML_DOT^SBML_DOT__peg_._1300 and 1624__SBML_DOT^SBML_DOT__peg_._1798 and 1624__SBML_DOT^SBML_DOT__peg_._1892

47. UMP:diphosphate phospho-alpha-D-ribosyltransferase (rxn00711_c), EC 2.4.2.9
   Uracil + PRPP -> PPi + H+ + UMP  (cytosol)
   Genes: 1624__SBML_DOT^SBML_DOT__peg_._1799 and 1624__SBML_DOT^SBML_DOT__peg_._2127

48. ATP:UDP phosphotransferase (rxn00117_c), EC 2.7.4.6
   ATP + UDP <-> ADP + UTP  (cytosol)
   Genes: 1624__SBML_DOT^SBML_DOT__peg_._371

49. UTP:L-glutamine amido-ligase (ADP-forming) (rxn00412_c), EC 6.3.4.2
   H2O + ATP + L-Glutamine + UTP -> ADP + Phosphate + L-Glutamate + CTP + 2 H+  (cytosol)
   Genes: 1624__SBML_DOT^SBML_DOT__peg_._1415 or (1624__SBML_DOT^SBML_DOT__peg_._1461 or 1624__SBML_DOT^SBML_DOT__peg_._2334)

50. UTP:cytidine 5'-phosphotransferase (rxn00368_c), EC 2.7.1.48
   UTP + Cytidine <-> UDP + CMP + H+  (cytosol)
   Genes: 1624__SBML_DOT^SBML_DOT__peg_._1423 or 1624__SBML_DOT^SBML_DOT__peg_._359